One subsystem of iMA945 (opencobra/m_model_collection), a genome-scale metabolic model of an organism or community that the file does not name: 20 reactions.
The model file names no subsystems; reactions are grouped by the subsystem or pathway that their identifiers have in BiGG, VMH, KEGG or MetaCyc, so a group may be only a fragment of its pathway.

1. 3-deoxy-D-arabino-heptulosonate 7-phosphate synthetase, EC 2.5.1.54
   e4p + h2o + pep => pi + 2dda7p  (cytoplasm)

2. 3-dehydroquinate synthase, EC 4.2.3.4
   2dda7p => pi + 3dhq  (cytoplasm)

3. 3-dehydroquinate dehydratase, irreversible, EC 4.2.1.10
   3dhq => h2o + 3dhsk  (cytoplasm)

4. shikimate dehydrogenase, EC 1.1.1.25, 1.1.1.282
   nadph + h + 3dhsk <=> nadp + skm  (cytoplasm)

5. shikimate kinase, EC 2.7.1.71
   atp + skm => h + skm5p + adp  (cytoplasm)

6. 3-phosphoshikimate 1-carboxyvinyltransferase, EC 2.5.1.19
   pep + skm5p <=> pi + 3psme  (cytoplasm)

7. chorismate synthase, EC 4.2.3.5
   3psme => pi + chor  (cytoplasm)

8. anthranilate synthase, EC 4.1.3.27
   chor + gln-L => pyr + glu-L + h + anth  (cytoplasm)

9. anthranilate phosphoribosyltransferase, EC 2.4.2.18
   prpp + anth => ppi + pran  (cytoplasm)

10. phosphoribosylanthranilate isomerase (irreversible), EC 5.3.1.24
   pran => 2cpr5p  (cytoplasm)

11. indole-3-glycerol-phosphate synthase, EC 4.1.1.48
   h + 2cpr5p => h2o + 3ig3p + co2  (cytoplasm)

12. tryptophan synthase (indoleglycerol phosphate), EC 4.2.1.20
   ser-L + 3ig3p => h2o + trp-L + g3p  (cytoplasm)

13. tryptophan synthase (indoleglycerol phosphate), EC 4.1.2.8, 4.2.1.20
   3ig3p => indole + g3p  (cytoplasm)

14. tryptophan synthase (indole), EC 4.2.1.122, 4.2.1.20
   ser-L + indole => h2o + trp-L  (cytoplasm)

15. phenylalanine transaminase, EC 2.6.1.1, 2.6.1.5, 2.6.1.57
   akg + phe-L <=> glu-L + phpyr  (cytoplasm)

16. tyrosine transaminase, EC 2.6.1.1, 2.6.1.5, 2.6.1.57
   akg + tyr-L <=> glu-L + 34hpp  (cytoplasm)

17. chorismate mutase, EC 5.4.99.5
   chor => pphn  (cytoplasm)

18. prephenate dehydrogenase, EC 1.3.1.12
   nad + pphn => co2 + 34hpp + nadh  (cytoplasm)

19. prephenate dehydratase, EC 4.2.1.51, 4.2.1.91
   h + pphn => h2o + co2 + phpyr  (cytoplasm)

20. phospho-L-tyrosine phosphatase (periplasmic)
   h2o + tyrp => pi + tyr-L  (periplasm)

Subsystem: Tyrosine, Tryptophan, and Phenylalanine Metabolism